One subsystem of Path2Models BMID000000140450, a genome-scale metabolic model of Mycobacterium tuberculosis (strain KZN 1435 / MDR): 2 reactions and 2 genes.
The model assigns no subsystems; reactions are grouped by the KEGG pathway of their KEGG reaction, so a group may be only a fragment of its pathway. Arrows are two-way because the pipeline did not curate directions.

1. cephalosporin C:oxygen oxidoreductase (deaminating), EC 1.4.3.3
   NH4(+) + hydrogen peroxide + (7R)-7-(5-carboxy-5-oxopentanamido)cephalosporanate(2-) ⇌ cephalosporin C(1-) + H2O + dioxygen  (intracellular)
   Genes: TBMG_02087
   KEGG R07400

2. Penicillin hydrolase, EC 3.5.2.6
   H2O + penicillin ⇌ penicilloic acid  (intracellular)
   Genes: TBMG_01913
   KEGG R06363

Genes: TBMG_02087, TBMG_01913

Subsystem: Penicillin and cephalosporin biosynthesis